modelKMX_COL (edkerk/pcSecYeastSpecies): Transport (part 81 of 111)
Organism: an organism or community that the file does not name
21465 reactions and 269 genes.
The model file names no subsystems; reactions are grouped by the subsystem or pathway that their identifiers have in BiGG, VMH, KEGG or MetaCyc, so a group may be only a fragment of its pathway.

14535. KLMA_80067 Signal peptidase (KLMA_80067_co_translation_TC_sec_SPC_complex)
   H2O [cytoplasm] + KLMA 80067 translocate 3 [cytoplasm] => KLMA_80067 [endoplasmic reticulum] + KLMA_80067_sp [endoplasmic reticulum]

14536. KLMA 80067 ERAD misfold sec Kar2p complex (KLMA_80067_misfold_ERAD_sec_Kar2p_complex)
   2 H2O[endoplasmic reticulum] + 2 ATP [endoplasmic reticulum] + KLMA_80067 [endoplasmic reticulum] => 2 H+[endoplasmic reticulum] + 2 phosphate [endoplasmic reticulum] + 2 ADP [endoplasmic reticulum] + KLMA_80067_misf [endoplasmic reticulum]

14537. KLMA_80067_COPII_TransM_ERGL1B_sec_Sec12p_Sar1p_Sec23p_Sec24p_Bet1p_Bos1p_complex Pre budding complex forming for soluble proteins (KLMA_80067_COPII_TransM_ERGL1B_sec_Sec12p_Sar1p_Sec23p_Sec24p_Bet1p_Bos1p_complex)
   H2O[endoplasmic reticulum] + GTP [endoplasmic reticulum] + KLMA_80067 [endoplasmic reticulum] => H+[endoplasmic reticulum] + GDP [endoplasmic reticulum] + phosphate [endoplasmic reticulum] + KLMA_80067_COP_coated [endoplasmic reticulum]

14538. KLMA_80067_COPII_common_ERGLA_Sec12p_Sar1p_Sec23p_Sec24p_Erv29p COPII formation (KLMA_80067_COPII_ERGL_sec_Sec13p_Sec31p_Sec16p_Sed4p_Sec5p_Sec17p_complex)
   KLMA_80067_COP_coated [endoplasmic reticulum] => KLMA 80067 COP coated [cytoplasm]

14539. KLMA_80067_COPII_common_ERGLA_Ypt1p_Uso1p_bug1p_Bet3p_Bet5p_Trs20p_Trs23p_Trs31p_Trs33p COPII fusion (KLMA_80067_COPII_ERGL_sec_Ypt1p_Uso1p_bug1p_Bet3p_Bet5p_Trs20p_Trs23p_Trs31p_Trs33p_complex)
   H2O [cytoplasm] + GTP [cytoplasm] + KLMA 80067 COP coated [cytoplasm] => H+ [cytoplasm] + phosphate [cytoplasm] + GDP [cytoplasm] + KLMA_80067[Golgi] [Golgi]

14540. KLMA_80067_export sp to cytosol (KLMA_80067_export_sp_to_c)
   KLMA_80067_sp [endoplasmic reticulum] => KLMA 80067 sp [cytoplasm]

14541. KLMA_80067_ERADM_sec_Sbh1p_Sss1p_Ssh1p_Cdc48p_Ubx2p_Ufd1p_Npl4p_complex
   8 Ubiquitin for Transfer [cytoplasm] + KLMA_80067_misf_G5 [endoplasmic reticulum] => 8 Ubiquitin [cytoplasm] + KLMA 80067 misf G6 [cytoplasm]

14542. KLMA 80067 mature GLER COPI formation Arf1p Gea1p Gea2p Rer1p Erd2p Cop1p Sec26p Sec27p Sec21p Ret2p Sec28p Ret3p (KLMA_80067_GLER_COPI_formation_sec_Arf1p_Gea1p_Gea2p_Rer1p_Erd2p_Cop1p_Sec26p_Sec27p_Sec21p_Ret2p_Sec28p_Ret3p_complex)
   2 H2O [cytoplasm] + 2 GTP [cytoplasm] + KLMA 80067 mature[Golgi] [Golgi] => 2 H+ [cytoplasm] + 2 phosphate [cytoplasm] + 2 GDP [cytoplasm] + KLMA 80067 mature COPI G1 [cytoplasm]

14543. KLMA 80067 mature GLER COPI uncoating and fission Rer1p Ret2p Cop1p Sec27p Sec21p Bet1p (KLMA_80067_GLER_COPI_uncoating_and_fission_sec_Rer1p_Ret2p_Cop1p_Sec27p_Sec21p_Bet1p_complex)
   KLMA 80067 mature COPI G1 [cytoplasm] => KLMA_80067_mature [endoplasmic reticulum]

14544. KLMA_80067_mature_GLER3_final demand (KLMA_80067_GLER3_Final_demand)
   KLMA_80067_mature [endoplasmic reticulum] => KLMA_80067_folding [endoplasmic reticulum membrane]

14545. KLMA_80182_Post_translation_PSTA_sec_BIP_NEFS_complex
   8 ATP [cytoplasm] + 8 H2O [cytoplasm] + KLMA 80182 translocate 3 [cytoplasm] => 8 H+ [cytoplasm] + 8 ADP [cytoplasm] + 8 phosphate [cytoplasm] + KLMA_80182 [endoplasmic reticulum]

14546. KLMA 80182 ERAD misfold sec Kar2p complex (KLMA_80182_misfold_ERAD_sec_Kar2p_complex)
   8 H2O[endoplasmic reticulum] + 8 ATP [endoplasmic reticulum] + KLMA_80182 [endoplasmic reticulum] => 8 H+[endoplasmic reticulum] + 8 phosphate [endoplasmic reticulum] + 8 ADP [endoplasmic reticulum] + KLMA_80182_misf [endoplasmic reticulum]

14547. KLMA_80182_COPII_TransM_ERGL1B_sec_Sec12p_Sar1p_Sec23p_Sec24p_Bet1p_Bos1p_complex Pre budding complex forming for soluble proteins (KLMA_80182_COPII_TransM_ERGL1B_sec_Sec12p_Sar1p_Sec23p_Sec24p_Bet1p_Bos1p_complex)
   H2O[endoplasmic reticulum] + GTP [endoplasmic reticulum] + KLMA_80182 [endoplasmic reticulum] => H+[endoplasmic reticulum] + GDP [endoplasmic reticulum] + phosphate [endoplasmic reticulum] + KLMA_80182_COP_coated [endoplasmic reticulum]

14548. KLMA_80182_COPII_common_ERGLA_Sec12p_Sar1p_Sec23p_Sec24p_Erv29p COPII formation (KLMA_80182_COPII_ERGL_sec_Sec13p_Sec31p_Sec16p_Sed4p_Sec5p_Sec17p_complex)
   KLMA_80182_COP_coated [endoplasmic reticulum] => KLMA 80182 COP coated [cytoplasm]

14549. KLMA_80182_COPII_common_ERGLA_Ypt1p_Uso1p_bug1p_Bet3p_Bet5p_Trs20p_Trs23p_Trs31p_Trs33p COPII fusion (KLMA_80182_COPII_ERGL_sec_Ypt1p_Uso1p_bug1p_Bet3p_Bet5p_Trs20p_Trs23p_Trs31p_Trs33p_complex)
   H2O [cytoplasm] + GTP [cytoplasm] + KLMA 80182 COP coated [cytoplasm] => H+ [cytoplasm] + phosphate [cytoplasm] + GDP [cytoplasm] + KLMA_80182[Golgi] [Golgi]

14550. KLMA_80182_Survaliancecplx formation of misfoled protein_Yos9p_Hrd1p_Hrd3p (KLMA_80182_ERADL_sec_Sbh1p_Sss1p_Ssh1p_Cdc48p_Ubx2p_Ufd1p_Npl4p_complex)
   8 Ubiquitin for Transfer [cytoplasm] + KLMA_80182_misf_G5 [endoplasmic reticulum] => 8 Ubiquitin [cytoplasm] + KLMA 80182 misf G6 [cytoplasm]

14551. KLMA 80182 mature LDSV Arf1p Sec3p Sec5p Sec6p Sec8p Sec10p Sec15p Exo70p Exo84p Sec4p Chc1p Clc1p (KLMA_80182_LDSV_sec_Arf1p_Sec3p_Sec5p_Sec6p_Sec8p_Sec10p_Sec15p_Exo70p_Exo84p_Sec4p_Chc1p_Clc1p_complex)
   H2O [cytoplasm] + GTP [cytoplasm] + KLMA 80182 mature[Golgi] [Golgi] => H+ [cytoplasm] + phosphate [cytoplasm] + GDP [cytoplasm] + KLMA_80182_folding [cell envelope]

14552. KLMA_80362 Signal peptidase (KLMA_80362_co_translation_TC_sec_SPC_complex)
   H2O [cytoplasm] + KLMA 80362 translocate 3 [cytoplasm] => KLMA_80362 [endoplasmic reticulum] + KLMA_80362_sp [endoplasmic reticulum]

14553. KLMA_80362_export sp to cytosol (KLMA_80362_export_sp_to_c)
   KLMA_80362_sp [endoplasmic reticulum] => KLMA 80362 sp [cytoplasm]

14554. KLMA 80362 GPI G6 ERADM sec Sbh1p Sss1p Ssh1p Cdc48p Ubx2p Ufd1p Npl4p complex (KLMA_80362_ERADM_sec_Sbh1p_Sss1p_Ssh1p_Cdc48p_Ubx2p_Ufd1p_Npl4p_complex)
   8 Ubiquitin for Transfer [cytoplasm] + KLMA_80362_GPI_G6_misf_G5 [endoplasmic reticulum] => 8 Ubiquitin [cytoplasm] + KLMA 80362 GPI G6 misf G6 [cytoplasm]

14555. KLMA 80362 GPI G6 mature GLER COPI formation Arf1p Gea1p Gea2p Rer1p Erd2p Cop1p Sec26p Sec27p Sec21p Ret2p Sec28p Ret3p (KLMA_80362_GLER_COPI_formation_sec_Arf1p_Gea1p_Gea2p_Rer1p_Erd2p_Cop1p_Sec26p_Sec27p_Sec21p_Ret2p_Sec28p_Ret3p_complex)
   2 H2O [cytoplasm] + 2 GTP [cytoplasm] + KLMA 80362 GPI G6 mature[Golgi] [Golgi] => 2 H+ [cytoplasm] + 2 phosphate [cytoplasm] + 2 GDP [cytoplasm] + KLMA 80362 GPI G6 mature COPI G1 [cytoplasm]

14556. KLMA 80362 GPI G6 mature GLER COPI uncoating and fission Rer1p Ret2p Cop1p Sec27p Sec21p Bet1p (KLMA_80362_GLER_COPI_uncoating_and_fission_sec_Rer1p_Ret2p_Cop1p_Sec27p_Sec21p_Bet1p_complex)
   KLMA 80362 GPI G6 mature COPI G1 [cytoplasm] => KLMA_80362_mature [endoplasmic reticulum]

14557. Importing KLMA_10022 into n (KLMA_10022_importing_n)
   KLMA 10022 peptide [cytoplasm] => KLMA 10022 peptide [nucleus]

14558. export KLMA_10022 subunit from n (KLMA_10022_subunit_export_n)
   KLMA 10022 subunit [nucleus] => KLMA 10022 subunit [cytoplasm]

14559. Importing KLMA_10031 into n (KLMA_10031_importing_n)
   KLMA 10031 peptide [cytoplasm] => KLMA 10031 peptide [nucleus]

14560. export KLMA_10031 subunit from n (KLMA_10031_subunit_export_n)
   KLMA 10031 subunit [nucleus] => KLMA 10031 subunit [cytoplasm]

14561. KLMA_10063 Signal peptidase (KLMA_10063_co_translation_TC_sec_SPC_complex)
   H2O [cytoplasm] + KLMA 10063 translocate 3 [cytoplasm] => KLMA_10063 [endoplasmic reticulum] + KLMA_10063_sp [endoplasmic reticulum]

14562. KLMA_10063_ERNG_NG_OSTC_complex ER N-glycosylation (KLMA_10063_ERNG_NG_sec_OSTC_complex)
   2 Glucose(3)Mannose(9)GlucoseNAc(2)-PP-dolichol [endoplasmic reticulum] + KLMA_10063 [endoplasmic reticulum] => 2 dolichyl phosphate[endoplasmic reticulum] + KLMA_10063_G3M9 [endoplasmic reticulum]

14563. KLMA_10063_ERNG_FLI_NG_Cwh41p_complex ER Glycan trimming I (KLMA_10063_ERNG_FLI_NG_sec_Cwh41p_complex)
   2 H2O[endoplasmic reticulum] + KLMA_10063_G3M9 [endoplasmic reticulum] => 2 D-glucose[endoplasmic reticulum] + KLMA_10063_G2M9 [endoplasmic reticulum]

14564. KLMA_10063_ERNG_FLII_NG_Rot2p_complex ER Glycan trimming II (KLMA_10063_ERNG_FLII_NG_sec_Rot2p_complex)
   2 H2O[endoplasmic reticulum] + KLMA_10063_G2M9 [endoplasmic reticulum] => 2 D-glucose[endoplasmic reticulum] + KLMA_10063_G1M9 [endoplasmic reticulum]

14565. KLMA_10063_ERNG_FLIII_NG_Rot2p_complex ER Glycan trimming III (KLMA_10063_ERNG_FLIII_NG_sec_Rot2p_complex)
   2 H2O[endoplasmic reticulum] + KLMA_10063_G1M9 [endoplasmic reticulum] => 2 D-glucose[endoplasmic reticulum] + KLMA_10063_M9 [endoplasmic reticulum]

14566. KLMA_10063_ERNG_FLIV_NG_Mns1p_complex ER demanosylation I (KLMA_10063_ERNG_FLIV_NG_sec_Mns1p_complex)
   2 H2O[endoplasmic reticulum] + KLMA_10063_M9 [endoplasmic reticulum] => 2 D-mannose [endoplasmic reticulum] + KLMA_10063_M8 [endoplasmic reticulum]

14567. KLMA_10063_M8_COPII_TransM_ERGL1B_sec_Sec12p_Sar1p_Sec23p_Sec24p_Bet1p_Bos1p_complex Pre budding complex forming for soluble proteins (KLMA_10063_COPII_TransM_ERGL1B_sec_Sec12p_Sar1p_Sec23p_Sec24p_Bet1p_Bos1p_complex)
   H2O[endoplasmic reticulum] + GTP [endoplasmic reticulum] + KLMA_10063_M8 [endoplasmic reticulum] => H+[endoplasmic reticulum] + GDP [endoplasmic reticulum] + phosphate [endoplasmic reticulum] + KLMA_10063_M8_COP_coated [endoplasmic reticulum]

14568. KLMA_10063_M8_COPII_common_ERGLA_Sec12p_Sar1p_Sec23p_Sec24p_Erv29p COPII formation (KLMA_10063_COPII_ERGL_sec_Sec13p_Sec31p_Sec16p_Sed4p_Sec5p_Sec17p_complex)
   KLMA_10063_M8_COP_coated [endoplasmic reticulum] => KLMA 10063 M8 COP coated [cytoplasm]

14569. KLMA_10063_M8_COPII_common_ERGLA_Ypt1p_Uso1p_bug1p_Bet3p_Bet5p_Trs20p_Trs23p_Trs31p_Trs33p COPII fusion (KLMA_10063_COPII_ERGL_sec_Ypt1p_Uso1p_bug1p_Bet3p_Bet5p_Trs20p_Trs23p_Trs31p_Trs33p_complex)
   H2O [cytoplasm] + GTP [cytoplasm] + KLMA 10063 M8 COP coated [cytoplasm] => H+ [cytoplasm] + phosphate [cytoplasm] + GDP [cytoplasm] + KLMA 10063 M8[Golgi] [Golgi]

14570. KLMA 10063 M9 ERAD misfold sec Kar2p complex (KLMA_10063_misfold_ERAD_sec_Kar2p_complex)
   8 H2O[endoplasmic reticulum] + 8 ATP [endoplasmic reticulum] + KLMA_10063_M9 [endoplasmic reticulum] => 8 H+[endoplasmic reticulum] + 8 phosphate [endoplasmic reticulum] + 8 ADP [endoplasmic reticulum] + KLMA_10063_M9_misf [endoplasmic reticulum]

14571. KLMA_10063_export sp to cytosol (KLMA_10063_export_sp_to_c)
   KLMA_10063_sp [endoplasmic reticulum] => KLMA 10063 sp [cytoplasm]

14572. KLMA_10063_M9_Survaliancecplx formation of misfoled protein_Yos9p_Hrd1p_Hrd3p (KLMA_10063_ERADL_sec_Sbh1p_Sss1p_Ssh1p_Cdc48p_Ubx2p_Ufd1p_Npl4p_complex)
   8 Ubiquitin for Transfer [cytoplasm] + KLMA_10063_M9_misf_G5 [endoplasmic reticulum] => 8 Ubiquitin [cytoplasm] + KLMA 10063 M9 misf G6 [cytoplasm]

14573. KLMA 10063 M9 ERAD sec Dsk2p Rad23p Png1p Uba1p complex (KLMA_10063_ERAD7A_sec_Dsk2p_Rad23p_Png1p_Uba1p_complex)
   KLMA 10063 M9 misf G6 [cytoplasm] => 4 N-acetyl-alpha-D-glucosamine 1-phosphate [cytoplasm] + 14 D-mannose [endoplasmic reticulum] + KLMA 10063 misfolding [cytoplasm]

14574. KLMA 10063 M8 GNG G4 mature transportFromGolgiToOthercompartment (KLMA_10063_transportFromGolgiToOthercompartment)
   KLMA 10063 M8 GNG G4 mature[Golgi] [Golgi] => KLMA 10063 folding [nucleus]

14575. Importing KLMA_10085 into n (KLMA_10085_importing_n)
   KLMA 10085 peptide [cytoplasm] => KLMA 10085 peptide [nucleus]

14576. export KLMA_10085 subunit from n (KLMA_10085_subunit_export_n)
   KLMA 10085 subunit [nucleus] => KLMA 10085 subunit [cytoplasm]

14577. Importing KLMA_10209 into n (KLMA_10209_importing_n)
   KLMA 10209 peptide [cytoplasm] => KLMA 10209 peptide [nucleus]

14578. export KLMA_10209 subunit from n (KLMA_10209_subunit_export_n)
   KLMA 10209 subunit [nucleus] => KLMA 10209 subunit [cytoplasm]

14579. Importing KLMA_10262 into n (KLMA_10262_importing_n)
   KLMA 10262 peptide [cytoplasm] => KLMA 10262 peptide [nucleus]

14580. export KLMA_10262 subunit from n (KLMA_10262_subunit_export_n)
   KLMA 10262 subunit [nucleus] => KLMA 10262 subunit [cytoplasm]

14581. Importing KLMA_10302 into n (KLMA_10302_importing_n)
   KLMA 10302 peptide [cytoplasm] => KLMA 10302 peptide [nucleus]

14582. export KLMA_10302 subunit from n (KLMA_10302_subunit_export_n)
   KLMA 10302 subunit [nucleus] => KLMA 10302 subunit [cytoplasm]

14583. Importing KLMA_10334 into n (KLMA_10334_importing_n)
   KLMA 10334 peptide [cytoplasm] => KLMA 10334 peptide [nucleus]

14584. export KLMA_10334 subunit from n (KLMA_10334_subunit_export_n)
   KLMA 10334 subunit [nucleus] => KLMA 10334 subunit [cytoplasm]

14585. Importing KLMA_10349 into n (KLMA_10349_importing_n)
   KLMA 10349 peptide [cytoplasm] => KLMA 10349 peptide [nucleus]

14586. export KLMA_10349 subunit from n (KLMA_10349_subunit_export_n)
   KLMA 10349 subunit [nucleus] => KLMA 10349 subunit [cytoplasm]

14587. Importing KLMA_10388 into n (KLMA_10388_importing_n)
   KLMA 10388 peptide [cytoplasm] => KLMA 10388 peptide [nucleus]

14588. export KLMA_10388 subunit from n (KLMA_10388_subunit_export_n)
   KLMA 10388 subunit [nucleus] => KLMA 10388 subunit [cytoplasm]

14589. Importing KLMA_10405 into n (KLMA_10405_importing_n)
   KLMA 10405 peptide [cytoplasm] => KLMA 10405 peptide [nucleus]

14590. export KLMA_10405 subunit from n (KLMA_10405_subunit_export_n)
   KLMA 10405 subunit [nucleus] => KLMA 10405 subunit [cytoplasm]

14591. Importing KLMA_10418 into n (KLMA_10418_importing_n)
   KLMA 10418 peptide [cytoplasm] => KLMA 10418 peptide [nucleus]

14592. export KLMA_10418 subunit from n (KLMA_10418_subunit_export_n)
   KLMA 10418 subunit [nucleus] => KLMA 10418 subunit [cytoplasm]

14593. Importing KLMA_10484 into n (KLMA_10484_importing_n)
   KLMA 10484 peptide [cytoplasm] => KLMA 10484 peptide [nucleus]

14594. export KLMA_10484 subunit from n (KLMA_10484_subunit_export_n)
   KLMA 10484 subunit [nucleus] => KLMA 10484 subunit [cytoplasm]

14595. KLMA_10595_Post_translation_PSTA_sec_BIP_NEFS_complex
   6 ATP [cytoplasm] + 6 H2O [cytoplasm] + KLMA 10595 translocate 3 [cytoplasm] => 6 H+ [cytoplasm] + 6 ADP [cytoplasm] + 6 phosphate [cytoplasm] + KLMA_10595 [endoplasmic reticulum]

14596. KLMA 10595 ERAD misfold sec Kar2p complex (KLMA_10595_misfold_ERAD_sec_Kar2p_complex)
   6 H2O[endoplasmic reticulum] + 6 ATP [endoplasmic reticulum] + KLMA_10595 [endoplasmic reticulum] => 6 H+[endoplasmic reticulum] + 6 phosphate [endoplasmic reticulum] + 6 ADP [endoplasmic reticulum] + KLMA_10595_misf [endoplasmic reticulum]

14597. KLMA_10595_s_COPII_normal_ERGL1A_sec_Sec12p_Sar1p_Sec23p_Sec24p_Erv29p_Bet1p_Bos1p_complex Pre budding complex forming for soluble proteins (KLMA_10595_COPII_normal_ERGL1A_sec_Sec12p_Sar1p_Sec23p_Sec24p_Erv29p_Bet1p_Bos1p_complex)
   H2O[endoplasmic reticulum] + GTP [endoplasmic reticulum] + KLMA_10595 [endoplasmic reticulum] => H+[endoplasmic reticulum] + GDP [endoplasmic reticulum] + phosphate [endoplasmic reticulum] + KLMA_10595_COP_coated [endoplasmic reticulum]

14598. KLMA_10595_COPII_common_ERGLA_Sec12p_Sar1p_Sec23p_Sec24p_Erv29p COPII formation (KLMA_10595_COPII_ERGL_sec_Sec13p_Sec31p_Sec16p_Sed4p_Sec5p_Sec17p_complex)
   KLMA_10595_COP_coated [endoplasmic reticulum] => KLMA 10595 COP coated [cytoplasm]

14599. KLMA_10595_COPII_common_ERGLA_Ypt1p_Uso1p_bug1p_Bet3p_Bet5p_Trs20p_Trs23p_Trs31p_Trs33p COPII fusion (KLMA_10595_COPII_ERGL_sec_Ypt1p_Uso1p_bug1p_Bet3p_Bet5p_Trs20p_Trs23p_Trs31p_Trs33p_complex)
   H2O [cytoplasm] + GTP [cytoplasm] + KLMA 10595 COP coated [cytoplasm] => H+ [cytoplasm] + phosphate [cytoplasm] + GDP [cytoplasm] + KLMA_10595[Golgi] [Golgi]

14600. KLMA_10595_Survaliancecplx formation of misfoled protein_Yos9p_Hrd1p_Hrd3p (KLMA_10595_ERADL_sec_Sbh1p_Sss1p_Ssh1p_Cdc48p_Ubx2p_Ufd1p_Npl4p_complex)
   8 Ubiquitin for Transfer [cytoplasm] + KLMA_10595_misf_G5 [endoplasmic reticulum] => 8 Ubiquitin [cytoplasm] + KLMA 10595 misf G6 [cytoplasm]

14601. KLMA 10595 mature transportFromGolgiToOthercompartment (KLMA_10595_transportFromGolgiToOthercompartment)
   KLMA 10595 mature[Golgi] [Golgi] => KLMA 10595 folding [cytoplasm]

14602. Importing KLMA_10721 into n (KLMA_10721_importing_n)
   KLMA 10721 peptide [cytoplasm] => KLMA 10721 peptide [nucleus]

14603. export KLMA_10721 subunit from n (KLMA_10721_subunit_export_n)
   KLMA 10721 subunit [nucleus] => KLMA 10721 subunit [cytoplasm]

14604. Importing KLMA_10791 into n (KLMA_10791_importing_n)
   KLMA 10791 peptide [cytoplasm] => KLMA 10791 peptide [nucleus]

14605. export KLMA_10791 subunit from n (KLMA_10791_subunit_export_n)
   KLMA 10791 subunit [nucleus] => KLMA 10791 subunit [cytoplasm]

14606. Importing KLMA_20051 into n (KLMA_20051_importing_n)
   KLMA 20051 peptide [cytoplasm] => KLMA 20051 peptide [nucleus]

14607. export KLMA_20051 subunit from n (KLMA_20051_subunit_export_n)
   KLMA 20051 subunit [nucleus] => KLMA 20051 subunit [cytoplasm]

14608. Importing KLMA_20126 into n (KLMA_20126_importing_n)
   KLMA 20126 peptide [cytoplasm] => KLMA 20126 peptide [nucleus]

14609. export KLMA_20126 subunit from n (KLMA_20126_subunit_export_n)
   KLMA 20126 subunit [nucleus] => KLMA 20126 subunit [cytoplasm]

14610. Importing KLMA_20128 into n (KLMA_20128_importing_n)
   KLMA 20128 peptide [cytoplasm] => KLMA 20128 peptide [nucleus]

14611. export KLMA_20128 subunit from n (KLMA_20128_subunit_export_n)
   KLMA 20128 subunit [nucleus] => KLMA 20128 subunit [cytoplasm]

14612. Importing KLMA_20139 into n (KLMA_20139_importing_n)
   KLMA 20139 peptide [cytoplasm] => KLMA 20139 peptide [nucleus]

14613. export KLMA_20139 subunit from n (KLMA_20139_subunit_export_n)
   KLMA 20139 subunit [nucleus] => KLMA 20139 subunit [cytoplasm]

14614. Importing KLMA_20147 into n (KLMA_20147_importing_n)
   KLMA 20147 peptide [cytoplasm] => KLMA 20147 peptide [nucleus]

14615. export KLMA_20147 subunit from n (KLMA_20147_subunit_export_n)
   KLMA 20147 subunit [nucleus] => KLMA 20147 subunit [cytoplasm]

14616. Importing KLMA_20159 into n (KLMA_20159_importing_n)
   KLMA 20159 peptide [cytoplasm] => KLMA 20159 peptide [nucleus]

14617. export KLMA_20159 subunit from n (KLMA_20159_subunit_export_n)
   KLMA 20159 subunit [nucleus] => KLMA 20159 subunit [cytoplasm]

14618. Importing KLMA_20173 into n (KLMA_20173_importing_n)
   KLMA 20173 peptide [cytoplasm] => KLMA 20173 peptide [nucleus]

14619. export KLMA_20173 subunit from n (KLMA_20173_subunit_export_n)
   KLMA 20173 subunit [nucleus] => KLMA 20173 subunit [cytoplasm]

14620. Importing KLMA_20192 into n (KLMA_20192_importing_n)
   KLMA 20192 peptide [cytoplasm] => KLMA 20192 peptide [nucleus]

14621. export KLMA_20192 subunit from n (KLMA_20192_subunit_export_n)
   KLMA 20192 subunit [nucleus] => KLMA 20192 subunit [cytoplasm]

14622. Importing KLMA_20233 into n (KLMA_20233_importing_n)
   KLMA 20233 peptide [cytoplasm] => KLMA 20233 peptide [nucleus]

14623. export KLMA_20233 subunit from n (KLMA_20233_subunit_export_n)
   KLMA 20233 subunit [nucleus] => KLMA 20233 subunit [cytoplasm]

14624. Importing KLMA_20302 into n (KLMA_20302_importing_n)
   KLMA 20302 peptide [cytoplasm] => KLMA 20302 peptide [nucleus]

14625. export KLMA_20302 subunit from n (KLMA_20302_subunit_export_n)
   KLMA 20302 subunit [nucleus] => KLMA 20302 subunit [cytoplasm]

14626. Importing KLMA_20320 into n (KLMA_20320_importing_n)
   KLMA 20320 peptide [cytoplasm] => KLMA 20320 peptide [nucleus]

14627. export KLMA_20320 subunit from n (KLMA_20320_subunit_export_n)
   KLMA 20320 subunit [nucleus] => KLMA 20320 subunit [cytoplasm]

14628. Importing KLMA_20359 into n (KLMA_20359_importing_n)
   KLMA 20359 peptide [cytoplasm] => KLMA 20359 peptide [nucleus]

14629. export KLMA_20359 subunit from n (KLMA_20359_subunit_export_n)
   KLMA 20359 subunit [nucleus] => KLMA 20359 subunit [cytoplasm]

14630. Importing KLMA_20373 into n (KLMA_20373_importing_n)
   KLMA 20373 peptide [cytoplasm] => KLMA 20373 peptide [nucleus]

14631. export KLMA_20373 subunit from n (KLMA_20373_subunit_export_n)
   KLMA 20373 subunit [nucleus] => KLMA 20373 subunit [cytoplasm]

14632. Importing KLMA_20398 into n (KLMA_20398_importing_n)
   KLMA 20398 peptide [cytoplasm] => KLMA 20398 peptide [nucleus]

14633. export KLMA_20398 subunit from n (KLMA_20398_subunit_export_n)
   KLMA 20398 subunit [nucleus] => KLMA 20398 subunit [cytoplasm]

14634. Importing KLMA_20411 into n (KLMA_20411_importing_n)
   KLMA 20411 peptide [cytoplasm] => KLMA 20411 peptide [nucleus]

14635. export KLMA_20411 subunit from n (KLMA_20411_subunit_export_n)
   KLMA 20411 subunit [nucleus] => KLMA 20411 subunit [cytoplasm]

14636. Importing KLMA_20437 into n (KLMA_20437_importing_n)
   KLMA 20437 peptide [cytoplasm] => KLMA 20437 peptide [nucleus]

14637. export KLMA_20437 subunit from n (KLMA_20437_subunit_export_n)
   KLMA 20437 subunit [nucleus] => KLMA 20437 subunit [cytoplasm]

14638. Importing KLMA_20443 into n (KLMA_20443_importing_n)
   KLMA 20443 peptide [cytoplasm] => KLMA 20443 peptide [nucleus]

14639. export KLMA_20443 subunit from n (KLMA_20443_subunit_export_n)
   KLMA 20443 subunit [nucleus] => KLMA 20443 subunit [cytoplasm]

14640. Importing KLMA_20478 into n (KLMA_20478_importing_n)
   KLMA 20478 peptide [cytoplasm] => KLMA 20478 peptide [nucleus]

14641. export KLMA_20478 subunit from n (KLMA_20478_subunit_export_n)
   KLMA 20478 subunit [nucleus] => KLMA 20478 subunit [cytoplasm]

14642. Importing KLMA_20508 into n (KLMA_20508_importing_n)
   KLMA 20508 peptide [cytoplasm] => KLMA 20508 peptide [nucleus]

14643. export KLMA_20508 subunit from n (KLMA_20508_subunit_export_n)
   KLMA 20508 subunit [nucleus] => KLMA 20508 subunit [cytoplasm]

14644. Importing KLMA_20630 into n (KLMA_20630_importing_n)
   KLMA 20630 peptide [cytoplasm] => KLMA 20630 peptide [nucleus]

14645. export KLMA_20630 subunit from n (KLMA_20630_subunit_export_n)
   KLMA 20630 subunit [nucleus] => KLMA 20630 subunit [cytoplasm]

14646. Importing KLMA_20662 into n (KLMA_20662_importing_n)
   KLMA 20662 peptide [cytoplasm] => KLMA 20662 peptide [nucleus]

14647. export KLMA_20662 subunit from n (KLMA_20662_subunit_export_n)
   KLMA 20662 subunit [nucleus] => KLMA 20662 subunit [cytoplasm]

14648. Importing KLMA_20682 into n (KLMA_20682_importing_n)
   KLMA 20682 peptide [cytoplasm] => KLMA 20682 peptide [nucleus]

14649. export KLMA_20682 subunit from n (KLMA_20682_subunit_export_n)
   KLMA 20682 subunit [nucleus] => KLMA 20682 subunit [cytoplasm]

14650. Importing KLMA_20683 into n (KLMA_20683_importing_n)
   KLMA 20683 peptide [cytoplasm] => KLMA 20683 peptide [nucleus]

14651. export KLMA_20683 subunit from n (KLMA_20683_subunit_export_n)
   KLMA 20683 subunit [nucleus] => KLMA 20683 subunit [cytoplasm]

14652. Importing KLMA_20693 into n (KLMA_20693_importing_n)
   KLMA 20693 peptide [cytoplasm] => KLMA 20693 peptide [nucleus]

14653. export KLMA_20693 subunit from n (KLMA_20693_subunit_export_n)
   KLMA 20693 subunit [nucleus] => KLMA 20693 subunit [cytoplasm]

14654. Importing KLMA_20738 into n (KLMA_20738_importing_n)
   KLMA 20738 peptide [cytoplasm] => KLMA 20738 peptide [nucleus]

14655. export KLMA_20738 subunit from n (KLMA_20738_subunit_export_n)
   KLMA 20738 subunit [nucleus] => KLMA 20738 subunit [cytoplasm]

14656. Importing KLMA_20739 into n (KLMA_20739_importing_n)
   KLMA 20739 peptide [cytoplasm] => KLMA 20739 peptide [nucleus]

14657. export KLMA_20739 subunit from n (KLMA_20739_subunit_export_n)
   KLMA 20739 subunit [nucleus] => KLMA 20739 subunit [cytoplasm]

14658. Importing KLMA_30083 into n (KLMA_30083_importing_n)
   KLMA 30083 peptide [cytoplasm] => KLMA 30083 peptide [nucleus]

14659. export KLMA_30083 subunit from n (KLMA_30083_subunit_export_n)
   KLMA 30083 subunit [nucleus] => KLMA 30083 subunit [cytoplasm]

14660. KLMA_30116_Post_translation_PSTB_sec_Get1_Get2_complex
   KLMA 30116 translocate 2 [cytoplasm] => KLMA_30116 [endoplasmic reticulum]

14661. KLMA_30116_GPI_G6_M9_Survaliancecplx formation of misfoled protein_Yos9p_Hrd1p_Hrd3p (KLMA_30116_ERADL_sec_Sbh1p_Sss1p_Ssh1p_Cdc48p_Ubx2p_Ufd1p_Npl4p_complex)
   8 Ubiquitin for Transfer [cytoplasm] + KLMA_30116_GPI_G6_M9_misf_G5 [endoplasmic reticulum] => 8 Ubiquitin [cytoplasm] + KLMA 30116 GPI G6 M9 misf G6 [cytoplasm]

14662. KLMA 30116 GPI G6 M9 ERAD sec Dsk2p Rad23p Png1p Uba1p complex (KLMA_30116_ERAD7A_sec_Dsk2p_Rad23p_Png1p_Uba1p_complex)
   KLMA 30116 GPI G6 M9 misf G6 [cytoplasm] => 2 N-acetyl-alpha-D-glucosamine 1-phosphate [cytoplasm] + 7 D-mannose [endoplasmic reticulum] + KLMA 30116 misfolding [cytoplasm]

14663. KLMA 30116 GPI G6 M8 GNG G4 mature transportFromGolgiToOthercompartment (KLMA_30116_transportFromGolgiToOthercompartment)
   KLMA 30116 GPI G6 M8 GNG G4 mature[Golgi] [Golgi] => KLMA 30116 folding [cytoplasm]

14664. Importing KLMA_30128 into n (KLMA_30128_importing_n)
   KLMA 30128 peptide [cytoplasm] => KLMA 30128 peptide [nucleus]

14665. export KLMA_30128 subunit from n (KLMA_30128_subunit_export_n)
   KLMA 30128 subunit [nucleus] => KLMA 30128 subunit [cytoplasm]

14666. Importing KLMA_30190 into n (KLMA_30190_importing_n)
   KLMA 30190 peptide [cytoplasm] => KLMA 30190 peptide [nucleus]

14667. export KLMA_30190 subunit from n (KLMA_30190_subunit_export_n)
   KLMA 30190 subunit [nucleus] => KLMA 30190 subunit [cytoplasm]

14668. Importing KLMA_30222 into n (KLMA_30222_importing_n)
   KLMA 30222 peptide [cytoplasm] => KLMA 30222 peptide [nucleus]

14669. export KLMA_30222 subunit from n (KLMA_30222_subunit_export_n)
   KLMA 30222 subunit [nucleus] => KLMA 30222 subunit [cytoplasm]

14670. Importing KLMA_30229 into n (KLMA_30229_importing_n)
   KLMA 30229 peptide [cytoplasm] => KLMA 30229 peptide [nucleus]

14671. export KLMA_30229 subunit from n (KLMA_30229_subunit_export_n)
   KLMA 30229 subunit [nucleus] => KLMA 30229 subunit [cytoplasm]

14672. Importing KLMA_30307 into n (KLMA_30307_importing_n)
   KLMA 30307 peptide [cytoplasm] => KLMA 30307 peptide [nucleus]

14673. export KLMA_30307 subunit from n (KLMA_30307_subunit_export_n)
   KLMA 30307 subunit [nucleus] => KLMA 30307 subunit [cytoplasm]

14674. Importing KLMA_30382 into n (KLMA_30382_importing_n)
   KLMA 30382 peptide [cytoplasm] => KLMA 30382 peptide [nucleus]

14675. export KLMA_30382 subunit from n (KLMA_30382_subunit_export_n)
   KLMA 30382 subunit [nucleus] => KLMA 30382 subunit [cytoplasm]

14676. Importing KLMA_30393 into n (KLMA_30393_importing_n)
   KLMA 30393 peptide [cytoplasm] => KLMA 30393 peptide [nucleus]

14677. export KLMA_30393 subunit from n (KLMA_30393_subunit_export_n)
   KLMA 30393 subunit [nucleus] => KLMA 30393 subunit [cytoplasm]

14678. Importing KLMA_30479 into n (KLMA_30479_importing_n)
   KLMA 30479 peptide [cytoplasm] => KLMA 30479 peptide [nucleus]

14679. export KLMA_30479 subunit from n (KLMA_30479_subunit_export_n)
   KLMA 30479 subunit [nucleus] => KLMA 30479 subunit [cytoplasm]

14680. Importing KLMA_30507 into n (KLMA_30507_importing_n)
   KLMA 30507 peptide [cytoplasm] => KLMA 30507 peptide [nucleus]

14681. export KLMA_30507 subunit from n (KLMA_30507_subunit_export_n)
   KLMA 30507 subunit [nucleus] => KLMA 30507 subunit [cytoplasm]

14682. Importing KLMA_30511 into n (KLMA_30511_importing_n)
   KLMA 30511 peptide [cytoplasm] => KLMA 30511 peptide [nucleus]

14683. export KLMA_30511 subunit from n (KLMA_30511_subunit_export_n)
   KLMA 30511 subunit [nucleus] => KLMA 30511 subunit [cytoplasm]

14684. Importing KLMA_30548 into n (KLMA_30548_importing_n)
   KLMA 30548 peptide [cytoplasm] => KLMA 30548 peptide [nucleus]

14685. export KLMA_30548 subunit from n (KLMA_30548_subunit_export_n)
   KLMA 30548 subunit [nucleus] => KLMA 30548 subunit [cytoplasm]

14686. Importing KLMA_30549 into n (KLMA_30549_importing_n)
   KLMA 30549 peptide [cytoplasm] => KLMA 30549 peptide [nucleus]

14687. export KLMA_30549 subunit from n (KLMA_30549_subunit_export_n)
   KLMA 30549 subunit [nucleus] => KLMA 30549 subunit [cytoplasm]

14688. Importing KLMA_30656 into n (KLMA_30656_importing_n)
   KLMA 30656 peptide [cytoplasm] => KLMA 30656 peptide [nucleus]

14689. export KLMA_30656 subunit from n (KLMA_30656_subunit_export_n)
   KLMA 30656 subunit [nucleus] => KLMA 30656 subunit [cytoplasm]

14690. Importing KLMA_40011 into n (KLMA_40011_importing_n)
   KLMA 40011 peptide [cytoplasm] => KLMA 40011 peptide [nucleus]

14691. export KLMA_40011 subunit from n (KLMA_40011_subunit_export_n)
   KLMA 40011 subunit [nucleus] => KLMA 40011 subunit [cytoplasm]

14692. Importing KLMA_40012 into n (KLMA_40012_importing_n)
   KLMA 40012 peptide [cytoplasm] => KLMA 40012 peptide [nucleus]

14693. export KLMA_40012 subunit from n (KLMA_40012_subunit_export_n)
   KLMA 40012 subunit [nucleus] => KLMA 40012 subunit [cytoplasm]

14694. Importing KLMA_40072 into n (KLMA_40072_importing_n)
   KLMA 40072 peptide [cytoplasm] => KLMA 40072 peptide [nucleus]

14695. export KLMA_40072 subunit from n (KLMA_40072_subunit_export_n)
   KLMA 40072 subunit [nucleus] => KLMA 40072 subunit [cytoplasm]

14696. Importing KLMA_40168 into n (KLMA_40168_importing_n)
   KLMA 40168 peptide [cytoplasm] => KLMA 40168 peptide [nucleus]

14697. export KLMA_40168 subunit from n (KLMA_40168_subunit_export_n)
   KLMA 40168 subunit [nucleus] => KLMA 40168 subunit [cytoplasm]

14698. Importing KLMA_40228 into n (KLMA_40228_importing_n)
   KLMA 40228 peptide [cytoplasm] => KLMA 40228 peptide [nucleus]

14699. export KLMA_40228 subunit from n (KLMA_40228_subunit_export_n)
   KLMA 40228 subunit [nucleus] => KLMA 40228 subunit [cytoplasm]

14700. Importing KLMA_40243 into n (KLMA_40243_importing_n)
   KLMA 40243 peptide [cytoplasm] => KLMA 40243 peptide [nucleus]

14701. export KLMA_40243 subunit from n (KLMA_40243_subunit_export_n)
   KLMA 40243 subunit [nucleus] => KLMA 40243 subunit [cytoplasm]

14702. Importing KLMA_40251 into n (KLMA_40251_importing_n)
   KLMA 40251 peptide [cytoplasm] => KLMA 40251 peptide [nucleus]

14703. export KLMA_40251 subunit from n (KLMA_40251_subunit_export_n)
   KLMA 40251 subunit [nucleus] => KLMA 40251 subunit [cytoplasm]

14704. Importing KLMA_40302 into n (KLMA_40302_importing_n)
   KLMA 40302 peptide [cytoplasm] => KLMA 40302 peptide [nucleus]

14705. export KLMA_40302 subunit from n (KLMA_40302_subunit_export_n)
   KLMA 40302 subunit [nucleus] => KLMA 40302 subunit [cytoplasm]

14706. Importing KLMA_40328 into n (KLMA_40328_importing_n)
   KLMA 40328 peptide [cytoplasm] => KLMA 40328 peptide [nucleus]

14707. export KLMA_40328 subunit from n (KLMA_40328_subunit_export_n)
   KLMA 40328 subunit [nucleus] => KLMA 40328 subunit [cytoplasm]

14708. Importing KLMA_40369 into n (KLMA_40369_importing_n)
   KLMA 40369 peptide [cytoplasm] => KLMA 40369 peptide [nucleus]

14709. export KLMA_40369 subunit from n (KLMA_40369_subunit_export_n)
   KLMA 40369 subunit [nucleus] => KLMA 40369 subunit [cytoplasm]

14710. Importing KLMA_40375 into n (KLMA_40375_importing_n)
   KLMA 40375 peptide [cytoplasm] => KLMA 40375 peptide [nucleus]

14711. export KLMA_40375 subunit from n (KLMA_40375_subunit_export_n)
   KLMA 40375 subunit [nucleus] => KLMA 40375 subunit [cytoplasm]

14712. Importing KLMA_40422 into n (KLMA_40422_importing_n)
   KLMA 40422 peptide [cytoplasm] => KLMA 40422 peptide [nucleus]

14713. export KLMA_40422 subunit from n (KLMA_40422_subunit_export_n)
   KLMA 40422 subunit [nucleus] => KLMA 40422 subunit [cytoplasm]

14714. Importing KLMA_40430 into n (KLMA_40430_importing_n)
   KLMA 40430 peptide [cytoplasm] => KLMA 40430 peptide [nucleus]

14715. export KLMA_40430 subunit from n (KLMA_40430_subunit_export_n)
   KLMA 40430 subunit [nucleus] => KLMA 40430 subunit [cytoplasm]

14716. Importing KLMA_40431 into n (KLMA_40431_importing_n)
   KLMA 40431 peptide [cytoplasm] => KLMA 40431 peptide [nucleus]

14717. export KLMA_40431 subunit from n (KLMA_40431_subunit_export_n)
   KLMA 40431 subunit [nucleus] => KLMA 40431 subunit [cytoplasm]

14718. Importing KLMA_40435 into n (KLMA_40435_importing_n)
   KLMA 40435 peptide [cytoplasm] => KLMA 40435 peptide [nucleus]

14719. export KLMA_40435 subunit from n (KLMA_40435_subunit_export_n)
   KLMA 40435 subunit [nucleus] => KLMA 40435 subunit [cytoplasm]

14720. Importing KLMA_40500 into n (KLMA_40500_importing_n)
   KLMA 40500 peptide [cytoplasm] => KLMA 40500 peptide [nucleus]

14721. export KLMA_40500 subunit from n (KLMA_40500_subunit_export_n)
   KLMA 40500 subunit [nucleus] => KLMA 40500 subunit [cytoplasm]

14722. Importing KLMA_40503 into n (KLMA_40503_importing_n)
   KLMA 40503 peptide [cytoplasm] => KLMA 40503 peptide [nucleus]

14723. export KLMA_40503 subunit from n (KLMA_40503_subunit_export_n)
   KLMA 40503 subunit [nucleus] => KLMA 40503 subunit [cytoplasm]

14724. KLMA_40522 Signal peptidase (KLMA_40522_co_translation_TC_sec_SPC_complex)
   H2O [cytoplasm] + KLMA 40522 translocate 3 [cytoplasm] => KLMA_40522 [endoplasmic reticulum] + KLMA_40522_sp [endoplasmic reticulum]

14725. KLMA_40522_OG_EROG_Pmt2p_Pmt5p_Pmt1p_Pmt6p_Pmt4p_Pmt3p_complex ER O-glycosylation (KLMA_40522_OG_EROG_sec_Pmt2p_Pmt5p_Pmt1p_Pmt6p_Pmt4p_Pmt3p_complex)
   dolichyl D-mannosyl phosphate [endoplasmic reticulum] + KLMA_40522 [endoplasmic reticulum] => dolichyl phosphate[endoplasmic reticulum] + KLMA_40522_OG_M1 [endoplasmic reticulum]

14726. KLMA_40522_OG_M1_ERNG_NG_OSTC_complex ER N-glycosylation (KLMA_40522_ERNG_NG_sec_OSTC_complex)
   2 Glucose(3)Mannose(9)GlucoseNAc(2)-PP-dolichol [endoplasmic reticulum] + KLMA_40522_OG_M1 [endoplasmic reticulum] => 2 dolichyl phosphate[endoplasmic reticulum] + KLMA_40522_OG_M1_G3M9 [endoplasmic reticulum]

14727. KLMA_40522_OG_M1_ERNG_FLI_NG_Cwh41p_complex ER Glycan trimming I (KLMA_40522_ERNG_FLI_NG_sec_Cwh41p_complex)
   2 H2O[endoplasmic reticulum] + KLMA_40522_OG_M1_G3M9 [endoplasmic reticulum] => 2 D-glucose[endoplasmic reticulum] + KLMA_40522_OG_M1_G2M9 [endoplasmic reticulum]

14728. KLMA_40522_OG_M1_ERNG_FLII_NG_Rot2p_complex ER Glycan trimming II (KLMA_40522_ERNG_FLII_NG_sec_Rot2p_complex)
   2 H2O[endoplasmic reticulum] + KLMA_40522_OG_M1_G2M9 [endoplasmic reticulum] => 2 D-glucose[endoplasmic reticulum] + KLMA_40522_OG_M1_G1M9 [endoplasmic reticulum]

14729. KLMA_40522_OG_M1_ERNG_FLIII_NG_Rot2p_complex ER Glycan trimming III (KLMA_40522_ERNG_FLIII_NG_sec_Rot2p_complex)
   2 H2O[endoplasmic reticulum] + KLMA_40522_OG_M1_G1M9 [endoplasmic reticulum] => 2 D-glucose[endoplasmic reticulum] + KLMA_40522_OG_M1_M9 [endoplasmic reticulum]

14730. KLMA_40522_OG_M1_ERNG_FLIV_NG_Mns1p_complex ER demanosylation I (KLMA_40522_ERNG_FLIV_NG_sec_Mns1p_complex)
   2 H2O[endoplasmic reticulum] + KLMA_40522_OG_M1_M9 [endoplasmic reticulum] => 2 D-mannose [endoplasmic reticulum] + KLMA_40522_OG_M1_M8 [endoplasmic reticulum]

14731. KLMA_40522_OG_M1_M8_s_COPII_normal_ERGL1A_sec_Sec12p_Sar1p_Sec23p_Sec24p_Erv29p_Bet1p_Bos1p_complex Pre budding complex forming for soluble proteins (KLMA_40522_COPII_normal_ERGL1A_sec_Sec12p_Sar1p_Sec23p_Sec24p_Erv29p_Bet1p_Bos1p_complex)
   H2O[endoplasmic reticulum] + GTP [endoplasmic reticulum] + KLMA_40522_OG_M1_M8 [endoplasmic reticulum] => H+[endoplasmic reticulum] + GDP [endoplasmic reticulum] + phosphate [endoplasmic reticulum] + KLMA_40522_OG_M1_M8_COP_coated [endoplasmic reticulum]

14732. KLMA_40522_OG_M1_M8_COPII_common_ERGLA_Sec12p_Sar1p_Sec23p_Sec24p_Erv29p COPII formation (KLMA_40522_COPII_ERGL_sec_Sec13p_Sec31p_Sec16p_Sed4p_Sec5p_Sec17p_complex)
   KLMA_40522_OG_M1_M8_COP_coated [endoplasmic reticulum] => KLMA 40522 OG M1 M8 COP coated [cytoplasm]

14733. KLMA_40522_OG_M1_M8_COPII_common_ERGLA_Ypt1p_Uso1p_bug1p_Bet3p_Bet5p_Trs20p_Trs23p_Trs31p_Trs33p COPII fusion (KLMA_40522_COPII_ERGL_sec_Ypt1p_Uso1p_bug1p_Bet3p_Bet5p_Trs20p_Trs23p_Trs31p_Trs33p_complex)
   H2O [cytoplasm] + GTP [cytoplasm] + KLMA 40522 OG M1 M8 COP coated [cytoplasm] => H+ [cytoplasm] + phosphate [cytoplasm] + GDP [cytoplasm] + KLMA 40522 OG M1 M8[Golgi] [Golgi]

14734. KLMA 40522 OG M1 M9 ERAD misfold sec Kar2p complex (KLMA_40522_misfold_ERAD_sec_Kar2p_complex)
   24 H2O[endoplasmic reticulum] + 24 ATP [endoplasmic reticulum] + KLMA_40522_OG_M1_M9 [endoplasmic reticulum] => 24 H+[endoplasmic reticulum] + 24 phosphate [endoplasmic reticulum] + 24 ADP [endoplasmic reticulum] + KLMA_40522_OG_M1_M9_misf [endoplasmic reticulum]

14735. KLMA_40522_export sp to cytosol (KLMA_40522_export_sp_to_c)
   KLMA_40522_sp [endoplasmic reticulum] => KLMA 40522 sp [cytoplasm]

14736. KLMA_40522_OG_M1_M9_Survaliancecplx formation of misfoled protein_Yos9p_Hrd1p_Hrd3p (KLMA_40522_ERADL_sec_Sbh1p_Sss1p_Ssh1p_Cdc48p_Ubx2p_Ufd1p_Npl4p_complex)
   8 Ubiquitin for Transfer [cytoplasm] + KLMA_40522_OG_M1_M9_misf_G5 [endoplasmic reticulum] => 8 Ubiquitin [cytoplasm] + KLMA 40522 OG M1 M9 misf G6 [cytoplasm]

14737. KLMA 40522 OG M1 M9 ERAD sec Dsk2p Rad23p Png1p Uba1p complex (KLMA_40522_ERAD7A_sec_Dsk2p_Rad23p_Png1p_Uba1p_complex)
   KLMA 40522 OG M1 M9 misf G6 [cytoplasm] => 4 N-acetyl-alpha-D-glucosamine 1-phosphate [cytoplasm] + 15 D-mannose [endoplasmic reticulum] + KLMA 40522 misfolding [cytoplasm]

14738. KLMA 40522 OG M1 M8 GNG G4 GOG G2 mature transportFromGolgiToOthercompartment (KLMA_40522_transportFromGolgiToOthercompartment)
   KLMA 40522 OG M1 M8 GNG G4 GOG G2 mature[Golgi] [Golgi] => KLMA 40522 folding [nucleus]

14739. Importing KLMA_40546 into n (KLMA_40546_importing_n)
   KLMA 40546 peptide [cytoplasm] => KLMA 40546 peptide [nucleus]

14740. export KLMA_40546 subunit from n (KLMA_40546_subunit_export_n)
   KLMA 40546 subunit [nucleus] => KLMA 40546 subunit [cytoplasm]

14741. Importing KLMA_40555 into n (KLMA_40555_importing_n)
   KLMA 40555 peptide [cytoplasm] => KLMA 40555 peptide [nucleus]

14742. export KLMA_40555 subunit from n (KLMA_40555_subunit_export_n)
   KLMA 40555 subunit [nucleus] => KLMA 40555 subunit [cytoplasm]

14743. Importing KLMA_40579 into n (KLMA_40579_importing_n)
   KLMA 40579 peptide [cytoplasm] => KLMA 40579 peptide [nucleus]

14744. export KLMA_40579 subunit from n (KLMA_40579_subunit_export_n)
   KLMA 40579 subunit [nucleus] => KLMA 40579 subunit [cytoplasm]

14745. Importing KLMA_40607 into n (KLMA_40607_importing_n)
   KLMA 40607 peptide [cytoplasm] => KLMA 40607 peptide [nucleus]

14746. export KLMA_40607 subunit from n (KLMA_40607_subunit_export_n)
   KLMA 40607 subunit [nucleus] => KLMA 40607 subunit [cytoplasm]